Ether lipid metabolism in Homo sapiens
Subsystem of blankName (saracardoso/Metabolic_Models), a genome-scale metabolic model of Homo sapiens. It holds 8 reactions and 40 genes.

- 2-acyl-1-alkyl-sn-glycero-3-phosphate + H2O => 1-alkyl-2-acylglycerol + Pi in the cytosol. MAR07598 (EC 3.1.3.4), encoded by PLPP1 or LPIN2 or PLPPR2 or PLPPR4 or PLPPR3 or LPIN3 or LPIN1 or PLPP2 or PLPP5 or PLPP3 or PLPP4. KEGG R04162; MetaNetX MNXR108700. Closed in the default model.
- 1-alkyl-2-acylglycerol + CDP-choline => 1-radyl-2-acyl-sn-glycero-3-phosphocholine + CMP + H+ in the cytosol. MAR07600 (EC 2.7.8.2), encoded by CHPT1 or CEPT1. KEGG R07389; MetaNetX MNXR95531. Closed in the default model.
- 1-radyl-2-acyl-sn-glycero-3-phosphocholine + H2O => 1-organyl-2-lyso-sn-glycero-3-phosphocholine + H+ + fatty acid pool in the cytosol. MAR07615 (EC 3.1.1.4), encoded by PLA2G10 or PLA2G3 or PLA2G4C or PLA2G4A or PLA2G2D or PLA2G12A or PLA2G5 or PLA2G12B or PLA2G2F or PLA2G4D or PLB1 or PLA2G4F or JMJD7-PLA2G4B or PLA2G1B or PLAAT3 or PLA2G6 or PLA2G2C or PLA2G4E or PLA2G2A or PLA2G2E or PLA2G4B. KEGG R07387; MetaNetX MNXR111044. Closed in the default model.
- 1-organyl-2-lyso-sn-glycero-3-phosphocholine + acyl-CoA pool => 1-radyl-2-acyl-sn-glycero-3-phosphocholine + CoA in the cytosol. MAR07614 (EC 2.3.1.23), encoded by LPCAT2 or LPCAT3 or LPCAT1 or LPCAT4. KEGG R03438; MetaNetX MNXR108170. Closed in the default model.
- 1-alkyl-2-acetyl-sn-glycerol + CDP-choline <=> 2-acetyl-1-alkyl-sn-glycero-3-phosphocholine + CMP + H+ in the cytosol. MAR07610 (EC 2.7.8.2), encoded by CHPT1 or CEPT1. KEGG R04321; MetaNetX MNXR108810.
- 2 H+ + 2 NADPH + acyl-CoA pool => CoA + 2 NADP+ + Hydroxy Alkyl Chain in the peroxisome. fatty acyl-CoA reduction, encoded by FAR2 or FAR1. MetaNetX MNXR112893.
- 1-(1-alkenyl)-sn-glycero-3-phosphoethanolamine + acyl-CoA pool => CoA + O-1-alk-1-enyl-2-acyl-sn-glycero-3-phosphoethanolamine in the cytosol. MAR07602 (EC 2.3.1.23), encoded by LPCAT2 or LPCAT3 or LPCAT1 or LPCAT4. KEGG R04413; MetaNetX MNXR108876. Closed in the default model.
- H2O + O-1-alk-1-enyl-2-acyl-sn-glycero-3-phosphoethanolamine => 1-(1-alkenyl)-sn-glycero-3-phosphoethanolamine + H+ + fatty acid pool in the cytosol. MAR07603 (EC 3.1.1.4), encoded by PLA2G10 or PLA2G3 or PLA2G4C or PLA2G4A or PLA2G2D or PLA2G12A or PLA2G5 or PLA2G12B or PLA2G2F or PLA2G4D or PLB1 or PLA2G4F or JMJD7-PLA2G4B or PLA2G1B or PLAAT3 or PLA2G6 or PLA2G2C or PLA2G4E or PLA2G2A or PLA2G2E or PLA2G4B. KEGG R07379; MetaNetX MNXR111036. Closed in the default model.

Genes: PLPP1, LPIN2, PLPPR2, PLPPR4, PLPPR3, LPIN3, LPIN1, PLPP2, PLPP5, PLPP3, PLPP4, CHPT1, CEPT1, LPCAT2, LPCAT3, LPCAT1, LPCAT4, PLA2G10, PLA2G3, PLA2G4C, PLA2G4A, PLA2G2D, PLA2G12A, PLA2G5, PLA2G12B, PLA2G2F, PLA2G4D, PLB1, PLA2G4F, JMJD7-PLA2G4B, PLA2G1B, PLAAT3, PLA2G6, PLA2G2C, PLA2G4E, PLA2G2A, PLA2G2E, PLA2G4B, FAR2, FAR1